Lactobacillus gallinarum strain An119 (Tjmoutinho/Lactobacillus): Ubiquinone and other terpenoid-quinone biosynthesis
Organism: Lactobacillus gallinarum
7 reactions and 1 gene.
The model file names no subsystems; reactions are grouped by the subsystem or pathway that their identifiers have in BiGG, VMH, KEGG or MetaCyc, so a group may be only a fragment of its pathway.

reaction | equation | compartment | EC | gene rule | PMID
rxn00527_c: L-Tyrosine:2-oxoglutarate aminotransferase | 2-Oxoglutarate + L-Tyrosine <=> L-Glutamate + p-hydroxyphenylpyruvate | cytosol | 2.6.1.1, 2.6.1.5, 2.6.1.57 | 52242_._6_._peg_._10 | -
rxn03395_c: S-adenosyl-L-methionine:3-(all-trans-octaprenyl)benzene-1,2-diol 2-O-methyltransferase | S-Adenosyl-L-methionine + 2-Octaprenyl-6-hydroxyphenol => S-Adenosyl-homocysteine + H+ + 2-Octaprenyl-6-methoxyphenol | cytosol | 2.1.1.222 | - | -
rxn03397_c | S-Adenosyl-L-methionine + 2-Octaprenyl-6-methoxy-1,4-benzoquinone => S-Adenosyl-homocysteine + H+ + 2-Octaprenyl-3-methyl-6-methoxy-1,4-benzoquinone | cytosol | 2.1.1.201 | - | -
rxn04139_c: 2-Octaprenyl-3-methyl-6-methoxy-1,4-benzoquinone ,NADPH2:oxygen oxidoreductase | NADPH + O2 + H+ + 2-Octaprenyl-3-methyl-6-methoxy-1,4-benzoquinone => H2O + NADP + 2-Octaprenyl-3-methyl-5-hydroxy-6-methoxy-1,4-benzoquinone | cytosol | 1.14.13.- | - | -
rxn11946_c: 3-demethylubiquinone-9 3-o-methyltransferase | S-Adenosyl-L-methionine + 2-Octaprenyl-3-methyl-5-hydroxy-6-methoxy-1,4-benzoquinone => S-Adenosyl-homocysteine + H+ + Ubiquinone-8 | cytosol | 2.1.1.64 | - | -
rxn03893_c: all-trans-octaprenyl-diphosphate:4-hydroxybenzoate 3-octaprenyltransferase | 4-Hydroxybenzoate + Farnesylfarnesylgeraniol => PPi + H+ + 3-Octaprenyl-4-hydroxybenzoate | cytosol | 2.5.1.-, 2.5.1.39 | - | -
rxn03393_c: 3-octaprenyl-4-hydroxybenzoate carboxy-lyase | H+ + 3-Octaprenyl-4-hydroxybenzoate => CO2 + 2-Octaprenylphenol | cytosol | 4.1.1.- | - | -